# Arginine and proline metabolism - Streptococcus pneumoniae JJA (serotype 14)
KEGG pathway sjj00330
Organism: Streptococcus pneumoniae JJA (serotype 14) (Prokaryotes > Bacteria > Bacilli > Streptococcus)
Projected from a reference pathway through KEGG orthologs, so not all of it need apply to this organism.
Class: Metabolism > Amino acid metabolism

[Proline biosynthesis, glutamate => proline (module M00015, complete in this genome)]
(1) L-Glutamate => L-Glutamyl 5-phosphate. ATP + L-Glutamate <=> ADP + L-Glutamyl 5-phosphate (R00239, EC 2.7.2.11). Catalysed by glutamate 5-kinase: proB (SPJ_0871).
(2) L-Glutamyl 5-phosphate => L-Glutamate 5-semialdehyde. L-Glutamate 5-semialdehyde + Orthophosphate + NADP+ <=> L-Glutamyl 5-phosphate + NADPH + H+ (R03313, EC 1.2.1.41). Catalysed by glutamate-5-semialdehyde dehydrogenase: proA (SPJ_0872).
(3) L-Glutamate 5-semialdehyde <=> (S)-1-Pyrroline-5-carboxylate. L-Glutamate 5-semialdehyde <=> (S)-1-Pyrroline-5-carboxylate + H2O (R03314). Non-enzymatic.
(4) (S)-1-Pyrroline-5-carboxylate <=> L-Proline. L-Proline + NADP+ <=> (S)-1-Pyrroline-5-carboxylate + NADPH + H+ (R01251, EC 1.5.1.2). Catalysed by pyrroline-5-carboxylate reductase: proC (SPJ_0873).

[Polyamine biosynthesis, arginine => agmatine => putrescine => spermidine (module M00133, partly present)]
(1) L-Arginine => Agmatine. L-Arginine <=> Agmatine + CO2 (R00566, EC 4.1.1.19). Catalysed by arginine decarboxylase: SPJ_0857.
(2) Agmatine => Putrescine. Reaction R01157. No gene is listed for this step.
(3) New starting compound: S-Adenosyl-L-methionine => S-Adenosylmethioninamine. Reaction R00178. No gene is listed for this step.
(4) S-Adenosylmethioninamine + Putrescine => Spermidine. S-Adenosylmethioninamine + Putrescine <=> 5'-Methylthioadenosine + Spermidine (R01920, EC 2.5.1.16). Catalysed by spermidine synthase: speE (SPJ_0859).

[Further reactions]
(S)-1-Pyrroline-5-carboxylate <=> L-Proline. L-Proline + NAD+ <=> (S)-1-Pyrroline-5-carboxylate + NADH + H+ (R01248, EC 1.5.1.2). Catalysed by pyrroline-5-carboxylate reductase: proC.
Agmatine => N-Carbamoylputrescine. Agmatine + H2O <=> N-Carbamoylputrescine + Ammonia (R01416, EC 3.5.3.12). Catalysed by agmatine deiminase: aguA (SPJ_0862).
N-Carbamoylputrescine => Putrescine. N-Carbamoylputrescine + H2O <=> Putrescine + CO2 + Ammonia (R01152, EC 3.5.1.53). Catalysed by N-carbamoylputrescine amidase: aguB (SPJ_0863).
Agmatine => N1-[(S)-3-amino-3-carboxypropyl]agmatine. N1-[(S)-3-amino-3-carboxypropyl]agmatine + NADP+ + H2O <=> Agmatine + L-Aspartate 4-semialdehyde + NADPH + H+ (R13291, EC 1.5.1.55). Catalysed by carboxyaminopropylagmatine dehydrogenase: lys (SPJ_0860).
N1-[(S)-3-amino-3-carboxypropyl]agmatine => N1-(3-Aminopropyl)agmatine. N1-[(S)-3-amino-3-carboxypropyl]agmatine <=> N1-(3-Aminopropyl)agmatine + CO2 (R13284, EC 4.1.1.127). Catalysed by carboxyaminopropylagmatine decarboxylase: nspC (SPJ_0861).
L-1-Pyrroline-3-hydroxy-5-carboxylate => Hydroxyproline. Hydroxyproline + NAD+ <=> L-1-Pyrroline-3-hydroxy-5-carboxylate + NADH + H+ (R03291, EC 1.5.1.2). Catalysed by pyrroline-5-carboxylate reductase: proC.
L-1-Pyrroline-3-hydroxy-5-carboxylate => Hydroxyproline. Hydroxyproline + NADP+ <=> L-1-Pyrroline-3-hydroxy-5-carboxylate + NADPH + H+ (R03293, EC 1.5.1.2). Catalysed by pyrroline-5-carboxylate reductase: proC.

[Modules complete in this genome]
Proline biosynthesis, glutamate => proline (M00015)
